RBA model of TFA model of The Consensus Genome-Scale Metabolic Model of Yeast (SchubertP/DeleteriousGenes): Inositol phosphate metabolism (part 2 of 4)
Organism: Saccharomyces cerevisiae S288C
320 reactions and 33 genes.

reaction | equation | compartment | EC | gene rule | PMID
phosphatidylinositol 4-kinase (1-16:1, 2-18:1), Golgi membrane | H+ [Golgi membrane] + ATP [Golgi membrane] + 1-phosphatidyl-1D-myo-inositol (1-16:1, 2-18:1) [Golgi membrane] -> ADP [Golgi membrane] + 1-phosphatidyl-1D-myo-inositol 4-phosphate (1-16:1, 2-18:1) [Golgi membrane] + fwd efficiency r_2841_enzyme [cytoplasm] | several | 2.7.1.67 | FRQ1 [YDR373W] and PIK1 [YNL267W] | 22345606
PI 4-P phosphatase (1-16:1, 2-18:1), Golgi membrane | H2O [Golgi membrane] + 1-phosphatidyl-1D-myo-inositol 4-phosphate (1-16:1, 2-18:1) [Golgi membrane] -> phosphate [Golgi membrane] + 2 H+ [Golgi membrane] + 1-phosphatidyl-1D-myo-inositol (1-16:1, 2-18:1) [Golgi membrane] + fwd efficiency r_3173_enzyme [cytoplasm] | several | 3.1.3.- | SAC1 [YKL212W] | 22345606
PI 3-P phosphatase (1-18:0, 2-18:1), Golgi membrane | H2O [Golgi membrane] + 1-phosphatidyl-1D-myo-inositol 3-phosphate (1-18:0, 2-18:1) [Golgi membrane] -> phosphate [Golgi membrane] + 2 H+ [Golgi membrane] + 1-phosphatidyl-1D-myo-inositol (1-18:0, 2-18:1) [Golgi membrane] + fwd efficiency r_3142_enzyme [cytoplasm] | several | 3.1.3.- | SAC1 [YKL212W] | 22345606
phosphatidylinositol 4-kinase (1-18:0, 2-18:1), Golgi membrane | H+ [Golgi membrane] + ATP [Golgi membrane] + 1-phosphatidyl-1D-myo-inositol (1-18:0, 2-18:1) [Golgi membrane] -> ADP [Golgi membrane] + 1-phosphatidyl-1D-myo-inositol 4-phosphate (1-18:0, 2-18:1) [Golgi membrane] + fwd efficiency r_2842_enzyme [cytoplasm] | several | 2.7.1.67 | FRQ1 [YDR373W] and PIK1 [YNL267W] | 22345606
PI 4-P phosphatase (1-18:0, 2-18:1), Golgi membrane | H2O [Golgi membrane] + 1-phosphatidyl-1D-myo-inositol 4-phosphate (1-18:0, 2-18:1) [Golgi membrane] -> phosphate [Golgi membrane] + 2 H+ [Golgi membrane] + 1-phosphatidyl-1D-myo-inositol (1-18:0, 2-18:1) [Golgi membrane] + fwd efficiency r_3174_enzyme [cytoplasm] | several | 3.1.3.- | SAC1 [YKL212W] | 22345606
PI 3-P phosphatase (1-18:1, 2-18:1), Golgi membrane | H2O [Golgi membrane] + 1-phosphatidyl-1D-myo-inositol 3-phosphate (1-18:1, 2-18:1) [Golgi membrane] -> phosphate [Golgi membrane] + 2 H+ [Golgi membrane] + 1-phosphatidyl-1D-myo-inositol (1-18:1, 2-18:1) [Golgi membrane] + fwd efficiency r_3143_enzyme [cytoplasm] | several | 3.1.3.- | SAC1 [YKL212W] | 22345606
phosphatidylinositol 4-kinase (1-18:1, 2-18:1), Golgi membrane | H+ [Golgi membrane] + ATP [Golgi membrane] + 1-phosphatidyl-1D-myo-inositol (1-18:1, 2-18:1) [Golgi membrane] -> ADP [Golgi membrane] + 1-phosphatidyl-1D-myo-inositol 4-phosphate (1-18:1, 2-18:1) [Golgi membrane] + fwd efficiency r_2843_enzyme [cytoplasm] | several | 2.7.1.67 | FRQ1 [YDR373W] and PIK1 [YNL267W] | 22345606
PI 4-P phosphatase (1-18:1, 2-18:1), Golgi membrane | H2O [Golgi membrane] + 1-phosphatidyl-1D-myo-inositol 4-phosphate (1-18:1, 2-18:1) [Golgi membrane] -> phosphate [Golgi membrane] + 2 H+ [Golgi membrane] + 1-phosphatidyl-1D-myo-inositol (1-18:1, 2-18:1) [Golgi membrane] + fwd efficiency r_3175_enzyme [cytoplasm] | several | 3.1.3.- | SAC1 [YKL212W] | 22345606
PI 4,5-P2 phosphatase (1-16:0, 2-16:1), ER membrane | H2O [endoplasmic reticulum membrane] + 1-phosphatidyl-1D-myo-inositol 4,5-bisphosphate (1-16:0, 2-16:1) [endoplasmic reticulum membrane] -> 2 H+ [endoplasmic reticulum membrane] + phosphate [endoplasmic reticulum membrane] + 1-phosphatidyl-1D-myo-inositol 4-phosphate (1-16:0, 2-16:1) [endoplasmic reticulum membrane] + fwd efficiency r_3208_enzyme [cytoplasm] | several | 3.1.3.36 | INP54 [YOL065C] | 22345606
PI 4-P phosphatase (1-16:0, 2-16:1), ER membrane | H2O [endoplasmic reticulum membrane] + 1-phosphatidyl-1D-myo-inositol 4-phosphate (1-16:0, 2-16:1) [endoplasmic reticulum membrane] -> 2 H+ [endoplasmic reticulum membrane] + phosphate [endoplasmic reticulum membrane] + 1-phosphatidyl-1D-myo-inositol (1-16:0, 2-16:1) [endoplasmic reticulum membrane] + fwd efficiency r_3160_enzyme [cytoplasm] | several | 3.1.3.- | SAC1 [YKL212W] | 22345606
PI 4,5-P2 phosphatase (1-16:1, 2-16:1), ER membrane | H2O [endoplasmic reticulum membrane] + 1-phosphatidyl-1D-myo-inositol 4,5-bisphosphate (1-16:1, 2-16:1) [endoplasmic reticulum membrane] -> 2 H+ [endoplasmic reticulum membrane] + phosphate [endoplasmic reticulum membrane] + 1-phosphatidyl-1D-myo-inositol 4-phosphate (1-16:1, 2-16:1) [endoplasmic reticulum membrane] + fwd efficiency r_3209_enzyme [cytoplasm] | several | 3.1.3.36 | INP54 [YOL065C] | 22345606
PI 4-P phosphatase (1-16:1, 2-16:1), ER membrane | H2O [endoplasmic reticulum membrane] + 1-phosphatidyl-1D-myo-inositol 4-phosphate (1-16:1, 2-16:1) [endoplasmic reticulum membrane] -> 2 H+ [endoplasmic reticulum membrane] + phosphate [endoplasmic reticulum membrane] + 1-phosphatidyl-1D-myo-inositol (1-16:1, 2-16:1) [endoplasmic reticulum membrane] + fwd efficiency r_3161_enzyme [cytoplasm] | several | 3.1.3.- | SAC1 [YKL212W] | 22345606
PI 4,5-P2 phosphatase (1-18:0, 2-16:1), ER membrane | H2O [endoplasmic reticulum membrane] + 1-phosphatidyl-1D-myo-inositol 4,5-bisphosphate (1-18:0, 2-16:1) [endoplasmic reticulum membrane] -> 2 H+ [endoplasmic reticulum membrane] + phosphate [endoplasmic reticulum membrane] + 1-phosphatidyl-1D-myo-inositol 4-phosphate (1-18:0, 2-16:1) [endoplasmic reticulum membrane] + fwd efficiency r_3210_enzyme [cytoplasm] | several | 3.1.3.36 | INP54 [YOL065C] | 22345606
PI 4-P phosphatase (1-18:0, 2-16:1), ER membrane | H2O [endoplasmic reticulum membrane] + 1-phosphatidyl-1D-myo-inositol 4-phosphate (1-18:0, 2-16:1) [endoplasmic reticulum membrane] -> 2 H+ [endoplasmic reticulum membrane] + phosphate [endoplasmic reticulum membrane] + 1-phosphatidyl-1D-myo-inositol (1-18:0, 2-16:1) [endoplasmic reticulum membrane] + fwd efficiency r_3162_enzyme [cytoplasm] | several | 3.1.3.- | SAC1 [YKL212W] | 22345606
PI 4,5-P2 phosphatase (1-18:1, 2-16:1), ER membrane | H2O [endoplasmic reticulum membrane] + 1-phosphatidyl-1D-myo-inositol 4,5-bisphosphate (1-18:1, 2-16:1) [endoplasmic reticulum membrane] -> 2 H+ [endoplasmic reticulum membrane] + phosphate [endoplasmic reticulum membrane] + 1-phosphatidyl-1D-myo-inositol 4-phosphate (1-18:1, 2-16:1) [endoplasmic reticulum membrane] + fwd efficiency r_3211_enzyme [cytoplasm] | several | 3.1.3.36 | INP54 [YOL065C] | 22345606
PI 4-P phosphatase (1-18:1, 2-16:1), ER membrane | H2O [endoplasmic reticulum membrane] + 1-phosphatidyl-1D-myo-inositol 4-phosphate (1-18:1, 2-16:1) [endoplasmic reticulum membrane] -> 2 H+ [endoplasmic reticulum membrane] + phosphate [endoplasmic reticulum membrane] + 1-phosphatidyl-1D-myo-inositol (1-18:1, 2-16:1) [endoplasmic reticulum membrane] + fwd efficiency r_3163_enzyme [cytoplasm] | several | 3.1.3.- | SAC1 [YKL212W] | 22345606
PI 4,5-P2 phosphatase (1-16:0, 2-18:1), ER membrane | H2O [endoplasmic reticulum membrane] + 1-phosphatidyl-1D-myo-inositol 4,5-bisphosphate (1-16:0, 2-18:1) [endoplasmic reticulum membrane] -> 2 H+ [endoplasmic reticulum membrane] + phosphate [endoplasmic reticulum membrane] + 1-phosphatidyl-1D-myo-inositol 4-phosphate (1-16:0, 2-18:1) [endoplasmic reticulum membrane] + fwd efficiency r_3212_enzyme [cytoplasm] | several | 3.1.3.36 | INP54 [YOL065C] | 22345606
PI 4-P phosphatase (1-16:0, 2-18:1), ER membrane | H2O [endoplasmic reticulum membrane] + 1-phosphatidyl-1D-myo-inositol 4-phosphate (1-16:0, 2-18:1) [endoplasmic reticulum membrane] -> 2 H+ [endoplasmic reticulum membrane] + phosphate [endoplasmic reticulum membrane] + 1-phosphatidyl-1D-myo-inositol (1-16:0, 2-18:1) [endoplasmic reticulum membrane] + fwd efficiency r_3164_enzyme [cytoplasm] | several | 3.1.3.- | SAC1 [YKL212W] | 22345606
PI 4,5-P2 phosphatase (1-16:1, 2-18:1), ER membrane | H2O [endoplasmic reticulum membrane] + 1-phosphatidyl-1D-myo-inositol 4,5-bisphosphate (1-16:1, 2-18:1) [endoplasmic reticulum membrane] -> 2 H+ [endoplasmic reticulum membrane] + phosphate [endoplasmic reticulum membrane] + 1-phosphatidyl-1D-myo-inositol 4-phosphate (1-16:1, 2-18:1) [endoplasmic reticulum membrane] + fwd efficiency r_3213_enzyme [cytoplasm] | several | 3.1.3.36 | INP54 [YOL065C] | 22345606
PI 4-P phosphatase (1-16:1, 2-18:1), ER membrane | H2O [endoplasmic reticulum membrane] + 1-phosphatidyl-1D-myo-inositol 4-phosphate (1-16:1, 2-18:1) [endoplasmic reticulum membrane] -> 2 H+ [endoplasmic reticulum membrane] + phosphate [endoplasmic reticulum membrane] + 1-phosphatidyl-1D-myo-inositol (1-16:1, 2-18:1) [endoplasmic reticulum membrane] + fwd efficiency r_3165_enzyme [cytoplasm] | several | 3.1.3.- | SAC1 [YKL212W] | 22345606
PI 4,5-P2 phosphatase (1-18:0, 2-18:1), ER membrane | H2O [endoplasmic reticulum membrane] + 1-phosphatidyl-1D-myo-inositol 4,5-bisphosphate (1-18:0, 2-18:1) [endoplasmic reticulum membrane] -> 2 H+ [endoplasmic reticulum membrane] + phosphate [endoplasmic reticulum membrane] + 1-phosphatidyl-1D-myo-inositol 4-phosphate (1-18:0, 2-18:1) [endoplasmic reticulum membrane] + fwd efficiency r_3214_enzyme [cytoplasm] | several | 3.1.3.36 | INP54 [YOL065C] | 22345606
PI 4-P phosphatase (1-18:0, 2-18:1), ER membrane | H2O [endoplasmic reticulum membrane] + 1-phosphatidyl-1D-myo-inositol 4-phosphate (1-18:0, 2-18:1) [endoplasmic reticulum membrane] -> 2 H+ [endoplasmic reticulum membrane] + phosphate [endoplasmic reticulum membrane] + 1-phosphatidyl-1D-myo-inositol (1-18:0, 2-18:1) [endoplasmic reticulum membrane] + fwd efficiency r_3166_enzyme [cytoplasm] | several | 3.1.3.- | SAC1 [YKL212W] | 22345606
PI 4,5-P2 phosphatase (1-18:1, 2-18:1), ER membrane | H2O [endoplasmic reticulum membrane] + 1-phosphatidyl-1D-myo-inositol 4,5-bisphosphate (1-18:1, 2-18:1) [endoplasmic reticulum membrane] -> 2 H+ [endoplasmic reticulum membrane] + phosphate [endoplasmic reticulum membrane] + 1-phosphatidyl-1D-myo-inositol 4-phosphate (1-18:1, 2-18:1) [endoplasmic reticulum membrane] + fwd efficiency r_3215_enzyme [cytoplasm] | several | 3.1.3.36 | INP54 [YOL065C] | 22345606
PI 4-P phosphatase (1-18:1, 2-18:1), ER membrane | H2O [endoplasmic reticulum membrane] + 1-phosphatidyl-1D-myo-inositol 4-phosphate (1-18:1, 2-18:1) [endoplasmic reticulum membrane] -> 2 H+ [endoplasmic reticulum membrane] + phosphate [endoplasmic reticulum membrane] + 1-phosphatidyl-1D-myo-inositol (1-18:1, 2-18:1) [endoplasmic reticulum membrane] + fwd efficiency r_3167_enzyme [cytoplasm] | several | 3.1.3.- | SAC1 [YKL212W] | 22345606
4PP-IP5 depyrophosphorylation to IP6 (iso1) | 4-diphospho-1D-myo-inositol pentakisphosphate + H2O -> H+ + myo-inositol hexakisphosphate + phosphate + fwd efficiency r_0073_iso1_enzyme | cytoplasm | 2.7.4.21, 2.7.4.24, 3.6.1.52, 3.6.1.60 | VIP1 [YLR410W] | 17412958
4PP-IP5 depyrophosphorylation to IP6 (iso2) | 4-diphospho-1D-myo-inositol pentakisphosphate + H2O -> H+ + myo-inositol hexakisphosphate + phosphate + fwd efficiency r_0073_iso2_enzyme | cytoplasm | 2.7.4.21, 2.7.4.24, 3.6.1.52, 3.6.1.60 | DDP1 [YOR163W] | 17412958
6PP-IP5 depyrophosphorylation to IP6 (iso1) | 6-diphospho-1D-myo-inositol pentakisphosphate + H2O -> H+ + myo-inositol hexakisphosphate + phosphate + fwd efficiency r_0092_iso1_enzyme | cytoplasm | 2.7.4.21, 2.7.4.24, 3.6.1.52, 3.6.1.60 | VIP1 [YLR410W] | 17412958
6PP-IP5 depyrophosphorylation to IP6 (iso2) | 6-diphospho-1D-myo-inositol pentakisphosphate + H2O -> H+ + myo-inositol hexakisphosphate + phosphate + fwd efficiency r_0092_iso2_enzyme | cytoplasm | 2.7.4.21, 2.7.4.24, 3.6.1.52, 3.6.1.60 | DDP1 [YOR163W] | 17412958
phosphatidylinositol 3-kinase (1-16:0, 2-16:1), vacuolar membrane (iso1) | H+ [vacuolar membrane] + 1-phosphatidyl-1D-myo-inositol (1-16:0, 2-16:1) [vacuolar membrane] + ATP [vacuolar membrane] -> ADP [vacuolar membrane] + 1-phosphatidyl-1D-myo-inositol 3-phosphate (1-16:0, 2-16:1) [vacuolar membrane] + fwd efficiency r_2852_iso1_enzyme [cytoplasm] | several | 2.7.1.137, 2.7.11.1 | VPS15 [YBR097W] and ATG14 [YBR128C] and ATG38 [YLR211C] and VPS34 [YLR240W] and VPS30 [YPL120W] | 22345606
PI 3-P 5-kinase (1-16:0, 2-16:1), vacuolar membrane | H+ [vacuolar membrane] + ATP [vacuolar membrane] + 1-phosphatidyl-1D-myo-inositol 3-phosphate (1-16:0, 2-16:1) [vacuolar membrane] -> ADP [vacuolar membrane] + 1-phosphatidyl-1D-myo-inositol 3,5-bisphosphate (1-16:0, 2-16:1) [vacuolar membrane] + fwd efficiency r_2876_enzyme [cytoplasm] | several | 2.7.1.150 | FAB1 [YFR019W] | 22345606
PI 3,5-P2 phosphatase (1-16:0, 2-16:1), vacuolar membrane | H2O [vacuolar membrane] + 1-phosphatidyl-1D-myo-inositol 3,5-bisphosphate (1-16:0, 2-16:1) [vacuolar membrane] -> phosphate [vacuolar membrane] + 2 H+ [vacuolar membrane] + 1-phosphatidyl-1D-myo-inositol 3-phosphate (1-16:0, 2-16:1) [vacuolar membrane] + fwd efficiency r_3216_enzyme [cytoplasm] | several | 3.1.3.- | FAB1 [YFR019W] and ATG18 [YFR021W] and VAC14 [YLR386W] and VAC7 [YNL054W] and FIG4 [YNL325C] | 22345606
phosphatidylinositol 3-kinase (1-16:0, 2-16:1), vacuolar membrane (iso2) | H+ [vacuolar membrane] + 1-phosphatidyl-1D-myo-inositol (1-16:0, 2-16:1) [vacuolar membrane] + ATP [vacuolar membrane] -> ADP [vacuolar membrane] + 1-phosphatidyl-1D-myo-inositol 3-phosphate (1-16:0, 2-16:1) [vacuolar membrane] + fwd efficiency r_2852_iso2_enzyme [cytoplasm] | several | 2.7.1.137, 2.7.11.1 | VPS15 [YBR097W] and VPS34 [YLR240W] | 22345606
phosphatidylinositol 3-kinase (1-16:0, 2-16:1), vacuolar membrane (iso3) | H+ [vacuolar membrane] + 1-phosphatidyl-1D-myo-inositol (1-16:0, 2-16:1) [vacuolar membrane] + ATP [vacuolar membrane] -> ADP [vacuolar membrane] + 1-phosphatidyl-1D-myo-inositol 3-phosphate (1-16:0, 2-16:1) [vacuolar membrane] + fwd efficiency r_2852_iso3_enzyme [cytoplasm] | several | 2.7.1.137, 2.7.11.1 | VPS15 [YBR097W] and VPS34 [YLR240W] and VPS38 [YLR360W] and VPS30 [YPL120W] | 22345606
phosphatidylinositol 3-kinase (1-16:1, 2-16:1), vacuolar membrane (iso1) | H+ [vacuolar membrane] + ATP [vacuolar membrane] + 1-phosphatidyl-1D-myo-inositol (1-16:1, 2-16:1) [vacuolar membrane] -> ADP [vacuolar membrane] + 1-phosphatidyl-1D-myo-inositol 3-phosphate (1-16:1, 2-16:1) [vacuolar membrane] + fwd efficiency r_2853_iso1_enzyme [cytoplasm] | several | 2.7.1.137, 2.7.11.1 | VPS15 [YBR097W] and ATG14 [YBR128C] and ATG38 [YLR211C] and VPS34 [YLR240W] and VPS30 [YPL120W] | 22345606
PI 3-P 5-kinase (1-16:1, 2-16:1), vacuolar membrane | H+ [vacuolar membrane] + ATP [vacuolar membrane] + 1-phosphatidyl-1D-myo-inositol 3-phosphate (1-16:1, 2-16:1) [vacuolar membrane] -> ADP [vacuolar membrane] + 1-phosphatidyl-1D-myo-inositol 3,5-bisphosphate (1-16:1, 2-16:1) [vacuolar membrane] + fwd efficiency r_2877_enzyme [cytoplasm] | several | 2.7.1.150 | FAB1 [YFR019W] | 22345606
PI 3,5-P2 phosphatase (1-16:1, 2-16:1), vacuolar membrane | H2O [vacuolar membrane] + 1-phosphatidyl-1D-myo-inositol 3,5-bisphosphate (1-16:1, 2-16:1) [vacuolar membrane] -> phosphate [vacuolar membrane] + 2 H+ [vacuolar membrane] + 1-phosphatidyl-1D-myo-inositol 3-phosphate (1-16:1, 2-16:1) [vacuolar membrane] + fwd efficiency r_3217_enzyme [cytoplasm] | several | 3.1.3.- | FAB1 [YFR019W] and ATG18 [YFR021W] and VAC14 [YLR386W] and VAC7 [YNL054W] and FIG4 [YNL325C] | 22345606
phosphatidylinositol 3-kinase (1-16:1, 2-16:1), vacuolar membrane (iso2) | H+ [vacuolar membrane] + ATP [vacuolar membrane] + 1-phosphatidyl-1D-myo-inositol (1-16:1, 2-16:1) [vacuolar membrane] -> ADP [vacuolar membrane] + 1-phosphatidyl-1D-myo-inositol 3-phosphate (1-16:1, 2-16:1) [vacuolar membrane] + fwd efficiency r_2853_iso2_enzyme [cytoplasm] | several | 2.7.1.137, 2.7.11.1 | VPS15 [YBR097W] and VPS34 [YLR240W] | 22345606
phosphatidylinositol 3-kinase (1-16:1, 2-16:1), vacuolar membrane (iso3) | H+ [vacuolar membrane] + ATP [vacuolar membrane] + 1-phosphatidyl-1D-myo-inositol (1-16:1, 2-16:1) [vacuolar membrane] -> ADP [vacuolar membrane] + 1-phosphatidyl-1D-myo-inositol 3-phosphate (1-16:1, 2-16:1) [vacuolar membrane] + fwd efficiency r_2853_iso3_enzyme [cytoplasm] | several | 2.7.1.137, 2.7.11.1 | VPS15 [YBR097W] and VPS34 [YLR240W] and VPS38 [YLR360W] and VPS30 [YPL120W] | 22345606
phosphatidylinositol 3-kinase (1-18:0, 2-16:1), vacuolar membrane (iso1) | H+ [vacuolar membrane] + ATP [vacuolar membrane] + 1-phosphatidyl-1D-myo-inositol (1-18:0, 2-16:1) [vacuolar membrane] -> ADP [vacuolar membrane] + 1-phosphatidyl-1D-myo-inositol 3-phosphate (1-18:0, 2-16:1) [vacuolar membrane] + fwd efficiency r_2854_iso1_enzyme [cytoplasm] | several | 2.7.1.137, 2.7.11.1 | VPS15 [YBR097W] and ATG14 [YBR128C] and ATG38 [YLR211C] and VPS34 [YLR240W] and VPS30 [YPL120W] | 22345606
PI 3-P 5-kinase (1-18:0, 2-16:1), vacuolar membrane | H+ [vacuolar membrane] + ATP [vacuolar membrane] + 1-phosphatidyl-1D-myo-inositol 3-phosphate (1-18:0, 2-16:1) [vacuolar membrane] -> ADP [vacuolar membrane] + 1-phosphatidyl-1D-myo-inositol 3,5-bisphosphate (1-18:0, 2-16:1) [vacuolar membrane] + fwd efficiency r_2878_enzyme [cytoplasm] | several | 2.7.1.150 | FAB1 [YFR019W] | 22345606
PI 3,5-P2 phosphatase (1-18:0, 2-16:1), vacuolar membrane | H2O [vacuolar membrane] + 1-phosphatidyl-1D-myo-inositol 3,5-bisphosphate (1-18:0, 2-16:1) [vacuolar membrane] -> phosphate [vacuolar membrane] + 2 H+ [vacuolar membrane] + 1-phosphatidyl-1D-myo-inositol 3-phosphate (1-18:0, 2-16:1) [vacuolar membrane] + fwd efficiency r_3218_enzyme [cytoplasm] | several | 3.1.3.- | FAB1 [YFR019W] and ATG18 [YFR021W] and VAC14 [YLR386W] and VAC7 [YNL054W] and FIG4 [YNL325C] | 22345606
phosphatidylinositol 3-kinase (1-18:0, 2-16:1), vacuolar membrane (iso2) | H+ [vacuolar membrane] + ATP [vacuolar membrane] + 1-phosphatidyl-1D-myo-inositol (1-18:0, 2-16:1) [vacuolar membrane] -> ADP [vacuolar membrane] + 1-phosphatidyl-1D-myo-inositol 3-phosphate (1-18:0, 2-16:1) [vacuolar membrane] + fwd efficiency r_2854_iso2_enzyme [cytoplasm] | several | 2.7.1.137, 2.7.11.1 | VPS15 [YBR097W] and VPS34 [YLR240W] | 22345606
phosphatidylinositol 3-kinase (1-18:0, 2-16:1), vacuolar membrane (iso3) | H+ [vacuolar membrane] + ATP [vacuolar membrane] + 1-phosphatidyl-1D-myo-inositol (1-18:0, 2-16:1) [vacuolar membrane] -> ADP [vacuolar membrane] + 1-phosphatidyl-1D-myo-inositol 3-phosphate (1-18:0, 2-16:1) [vacuolar membrane] + fwd efficiency r_2854_iso3_enzyme [cytoplasm] | several | 2.7.1.137, 2.7.11.1 | VPS15 [YBR097W] and VPS34 [YLR240W] and VPS38 [YLR360W] and VPS30 [YPL120W] | 22345606
phosphatidylinositol 3-kinase (1-18:1, 2-16:1), vacuolar membrane (iso1) | H+ [vacuolar membrane] + ATP [vacuolar membrane] + 1-phosphatidyl-1D-myo-inositol (1-18:1, 2-16:1) [vacuolar membrane] -> ADP [vacuolar membrane] + 1-phosphatidyl-1D-myo-inositol 3-phosphate (1-18:1, 2-16:1) [vacuolar membrane] + fwd efficiency r_2855_iso1_enzyme [cytoplasm] | several | 2.7.1.137, 2.7.11.1 | VPS15 [YBR097W] and ATG14 [YBR128C] and ATG38 [YLR211C] and VPS34 [YLR240W] and VPS30 [YPL120W] | 22345606
PI 3-P 5-kinase (1-18:1, 2-16:1), vacuolar membrane | H+ [vacuolar membrane] + ATP [vacuolar membrane] + 1-phosphatidyl-1D-myo-inositol 3-phosphate (1-18:1, 2-16:1) [vacuolar membrane] -> ADP [vacuolar membrane] + 1-phosphatidyl-1D-myo-inositol 3,5-bisphosphate (1-18:1, 2-16:1) [vacuolar membrane] + fwd efficiency r_2879_enzyme [cytoplasm] | several | 2.7.1.150 | FAB1 [YFR019W] | 22345606
PI 3,5-P2 phosphatase (1-18:1, 2-16:1), vacuolar membrane | H2O [vacuolar membrane] + 1-phosphatidyl-1D-myo-inositol 3,5-bisphosphate (1-18:1, 2-16:1) [vacuolar membrane] -> phosphate [vacuolar membrane] + 2 H+ [vacuolar membrane] + 1-phosphatidyl-1D-myo-inositol 3-phosphate (1-18:1, 2-16:1) [vacuolar membrane] + fwd efficiency r_3219_enzyme [cytoplasm] | several | 3.1.3.- | FAB1 [YFR019W] and ATG18 [YFR021W] and VAC14 [YLR386W] and VAC7 [YNL054W] and FIG4 [YNL325C] | 22345606
phosphatidylinositol 3-kinase (1-18:1, 2-16:1), vacuolar membrane (iso2) | H+ [vacuolar membrane] + ATP [vacuolar membrane] + 1-phosphatidyl-1D-myo-inositol (1-18:1, 2-16:1) [vacuolar membrane] -> ADP [vacuolar membrane] + 1-phosphatidyl-1D-myo-inositol 3-phosphate (1-18:1, 2-16:1) [vacuolar membrane] + fwd efficiency r_2855_iso2_enzyme [cytoplasm] | several | 2.7.1.137, 2.7.11.1 | VPS15 [YBR097W] and VPS34 [YLR240W] | 22345606
phosphatidylinositol 3-kinase (1-18:1, 2-16:1), vacuolar membrane (iso3) | H+ [vacuolar membrane] + ATP [vacuolar membrane] + 1-phosphatidyl-1D-myo-inositol (1-18:1, 2-16:1) [vacuolar membrane] -> ADP [vacuolar membrane] + 1-phosphatidyl-1D-myo-inositol 3-phosphate (1-18:1, 2-16:1) [vacuolar membrane] + fwd efficiency r_2855_iso3_enzyme [cytoplasm] | several | 2.7.1.137, 2.7.11.1 | VPS15 [YBR097W] and VPS34 [YLR240W] and VPS38 [YLR360W] and VPS30 [YPL120W] | 22345606
phosphatidylinositol 3-kinase (1-16:0, 2-18:1), vacuolar membrane (iso1) | H+ [vacuolar membrane] + ATP [vacuolar membrane] + 1-phosphatidyl-1D-myo-inositol (1-16:0, 2-18:1) [vacuolar membrane] -> ADP [vacuolar membrane] + 1-phosphatidyl-1D-myo-inositol 3-phosphate (1-16:0, 2-18:1) [vacuolar membrane] + fwd efficiency r_2856_iso1_enzyme [cytoplasm] | several | 2.7.1.137, 2.7.11.1 | VPS15 [YBR097W] and ATG14 [YBR128C] and ATG38 [YLR211C] and VPS34 [YLR240W] and VPS30 [YPL120W] | 22345606
PI 3-P 5-kinase (1-16:0, 2-18:1), vacuolar membrane | H+ [vacuolar membrane] + ATP [vacuolar membrane] + 1-phosphatidyl-1D-myo-inositol 3-phosphate (1-16:0, 2-18:1) [vacuolar membrane] -> ADP [vacuolar membrane] + 1-phosphatidyl-1D-myo-inositol 3,5-bisphosphate (1-16:0, 2-18:1) [vacuolar membrane] + fwd efficiency r_2880_enzyme [cytoplasm] | several | 2.7.1.150 | FAB1 [YFR019W] | 22345606
PI 3,5-P2 phosphatase (1-16:0, 2-18:1), vacuolar membrane | H2O [vacuolar membrane] + 1-phosphatidyl-1D-myo-inositol 3,5-bisphosphate (1-16:0, 2-18:1) [vacuolar membrane] -> phosphate [vacuolar membrane] + 2 H+ [vacuolar membrane] + 1-phosphatidyl-1D-myo-inositol 3-phosphate (1-16:0, 2-18:1) [vacuolar membrane] + fwd efficiency r_3220_enzyme [cytoplasm] | several | 3.1.3.- | FAB1 [YFR019W] and ATG18 [YFR021W] and VAC14 [YLR386W] and VAC7 [YNL054W] and FIG4 [YNL325C] | 22345606
phosphatidylinositol 3-kinase (1-16:0, 2-18:1), vacuolar membrane (iso2) | H+ [vacuolar membrane] + ATP [vacuolar membrane] + 1-phosphatidyl-1D-myo-inositol (1-16:0, 2-18:1) [vacuolar membrane] -> ADP [vacuolar membrane] + 1-phosphatidyl-1D-myo-inositol 3-phosphate (1-16:0, 2-18:1) [vacuolar membrane] + fwd efficiency r_2856_iso2_enzyme [cytoplasm] | several | 2.7.1.137, 2.7.11.1 | VPS15 [YBR097W] and VPS34 [YLR240W] | 22345606
phosphatidylinositol 3-kinase (1-16:0, 2-18:1), vacuolar membrane (iso3) | H+ [vacuolar membrane] + ATP [vacuolar membrane] + 1-phosphatidyl-1D-myo-inositol (1-16:0, 2-18:1) [vacuolar membrane] -> ADP [vacuolar membrane] + 1-phosphatidyl-1D-myo-inositol 3-phosphate (1-16:0, 2-18:1) [vacuolar membrane] + fwd efficiency r_2856_iso3_enzyme [cytoplasm] | several | 2.7.1.137, 2.7.11.1 | VPS15 [YBR097W] and VPS34 [YLR240W] and VPS38 [YLR360W] and VPS30 [YPL120W] | 22345606
phosphatidylinositol 3-kinase (1-16:1, 2-18:1), vacuolar membrane (iso1) | H+ [vacuolar membrane] + ATP [vacuolar membrane] + 1-phosphatidyl-1D-myo-inositol (1-16:1, 2-18:1) [vacuolar membrane] -> ADP [vacuolar membrane] + 1-phosphatidyl-1D-myo-inositol 3-phosphate (1-16:1, 2-18:1) [vacuolar membrane] + fwd efficiency r_2857_iso1_enzyme [cytoplasm] | several | 2.7.1.137, 2.7.11.1 | VPS15 [YBR097W] and ATG14 [YBR128C] and ATG38 [YLR211C] and VPS34 [YLR240W] and VPS30 [YPL120W] | 22345606
PI 3-P 5-kinase (1-16:1, 2-18:1), vacuolar membrane | H+ [vacuolar membrane] + ATP [vacuolar membrane] + 1-phosphatidyl-1D-myo-inositol 3-phosphate (1-16:1, 2-18:1) [vacuolar membrane] -> ADP [vacuolar membrane] + 1-phosphatidyl-1D-myo-inositol 3,5-bisphosphate (1-16:1, 2-18:1) [vacuolar membrane] + fwd efficiency r_2881_enzyme [cytoplasm] | several | 2.7.1.150 | FAB1 [YFR019W] | 22345606
PI 3,5-P2 phosphatase (1-16:1, 2-18:1), vacuolar membrane | H2O [vacuolar membrane] + 1-phosphatidyl-1D-myo-inositol 3,5-bisphosphate (1-16:1, 2-18:1) [vacuolar membrane] -> phosphate [vacuolar membrane] + 2 H+ [vacuolar membrane] + 1-phosphatidyl-1D-myo-inositol 3-phosphate (1-16:1, 2-18:1) [vacuolar membrane] + fwd efficiency r_3221_enzyme [cytoplasm] | several | 3.1.3.- | FAB1 [YFR019W] and ATG18 [YFR021W] and VAC14 [YLR386W] and VAC7 [YNL054W] and FIG4 [YNL325C] | 22345606
phosphatidylinositol 3-kinase (1-16:1, 2-18:1), vacuolar membrane (iso2) | H+ [vacuolar membrane] + ATP [vacuolar membrane] + 1-phosphatidyl-1D-myo-inositol (1-16:1, 2-18:1) [vacuolar membrane] -> ADP [vacuolar membrane] + 1-phosphatidyl-1D-myo-inositol 3-phosphate (1-16:1, 2-18:1) [vacuolar membrane] + fwd efficiency r_2857_iso2_enzyme [cytoplasm] | several | 2.7.1.137, 2.7.11.1 | VPS15 [YBR097W] and VPS34 [YLR240W] | 22345606
phosphatidylinositol 3-kinase (1-16:1, 2-18:1), vacuolar membrane (iso3) | H+ [vacuolar membrane] + ATP [vacuolar membrane] + 1-phosphatidyl-1D-myo-inositol (1-16:1, 2-18:1) [vacuolar membrane] -> ADP [vacuolar membrane] + 1-phosphatidyl-1D-myo-inositol 3-phosphate (1-16:1, 2-18:1) [vacuolar membrane] + fwd efficiency r_2857_iso3_enzyme [cytoplasm] | several | 2.7.1.137, 2.7.11.1 | VPS15 [YBR097W] and VPS34 [YLR240W] and VPS38 [YLR360W] and VPS30 [YPL120W] | 22345606
phosphatidylinositol 3-kinase (1-18:0, 2-18:1), vacuolar membrane (iso1) | H+ [vacuolar membrane] + ATP [vacuolar membrane] + 1-phosphatidyl-1D-myo-inositol (1-18:0, 2-18:1) [vacuolar membrane] -> ADP [vacuolar membrane] + 1-phosphatidyl-1D-myo-inositol 3-phosphate (1-18:0, 2-18:1) [vacuolar membrane] + fwd efficiency r_2858_iso1_enzyme [cytoplasm] | several | 2.7.1.137, 2.7.11.1 | VPS15 [YBR097W] and ATG14 [YBR128C] and ATG38 [YLR211C] and VPS34 [YLR240W] and VPS30 [YPL120W] | 22345606
PI 3-P 5-kinase (1-18:0, 2-18:1), vacuolar membrane | H+ [vacuolar membrane] + ATP [vacuolar membrane] + 1-phosphatidyl-1D-myo-inositol 3-phosphate (1-18:0, 2-18:1) [vacuolar membrane] -> ADP [vacuolar membrane] + 1-phosphatidyl-1D-myo-inositol 3,5-bisphosphate (1-18:0, 2-18:1) [vacuolar membrane] + fwd efficiency r_2882_enzyme [cytoplasm] | several | 2.7.1.150 | FAB1 [YFR019W] | 22345606
PI 3,5-P2 phosphatase (1-18:0, 2-18:1), vacuolar membrane | H2O [vacuolar membrane] + 1-phosphatidyl-1D-myo-inositol 3,5-bisphosphate (1-18:0, 2-18:1) [vacuolar membrane] -> phosphate [vacuolar membrane] + 2 H+ [vacuolar membrane] + 1-phosphatidyl-1D-myo-inositol 3-phosphate (1-18:0, 2-18:1) [vacuolar membrane] + fwd efficiency r_3222_enzyme [cytoplasm] | several | 3.1.3.- | FAB1 [YFR019W] and ATG18 [YFR021W] and VAC14 [YLR386W] and VAC7 [YNL054W] and FIG4 [YNL325C] | 22345606
phosphatidylinositol 3-kinase (1-18:0, 2-18:1), vacuolar membrane (iso2) | H+ [vacuolar membrane] + ATP [vacuolar membrane] + 1-phosphatidyl-1D-myo-inositol (1-18:0, 2-18:1) [vacuolar membrane] -> ADP [vacuolar membrane] + 1-phosphatidyl-1D-myo-inositol 3-phosphate (1-18:0, 2-18:1) [vacuolar membrane] + fwd efficiency r_2858_iso2_enzyme [cytoplasm] | several | 2.7.1.137, 2.7.11.1 | VPS15 [YBR097W] and VPS34 [YLR240W] | 22345606
phosphatidylinositol 3-kinase (1-18:0, 2-18:1), vacuolar membrane (iso3) | H+ [vacuolar membrane] + ATP [vacuolar membrane] + 1-phosphatidyl-1D-myo-inositol (1-18:0, 2-18:1) [vacuolar membrane] -> ADP [vacuolar membrane] + 1-phosphatidyl-1D-myo-inositol 3-phosphate (1-18:0, 2-18:1) [vacuolar membrane] + fwd efficiency r_2858_iso3_enzyme [cytoplasm] | several | 2.7.1.137, 2.7.11.1 | VPS15 [YBR097W] and VPS34 [YLR240W] and VPS38 [YLR360W] and VPS30 [YPL120W] | 22345606
phosphatidylinositol 3-kinase (1-18:1, 2-18:1), vacuolar membrane (iso1) | H+ [vacuolar membrane] + ATP [vacuolar membrane] + 1-phosphatidyl-1D-myo-inositol (1-18:1, 2-18:1) [vacuolar membrane] -> ADP [vacuolar membrane] + 1-phosphatidyl-1D-myo-inositol 3-phosphate (1-18:1, 2-18:1) [vacuolar membrane] + fwd efficiency r_2859_iso1_enzyme [cytoplasm] | several | 2.7.1.137, 2.7.11.1 | VPS15 [YBR097W] and ATG14 [YBR128C] and ATG38 [YLR211C] and VPS34 [YLR240W] and VPS30 [YPL120W] | 22345606
PI 3-P 5-kinase (1-18:1, 2-18:1), vacuolar membrane | H+ [vacuolar membrane] + ATP [vacuolar membrane] + 1-phosphatidyl-1D-myo-inositol 3-phosphate (1-18:1, 2-18:1) [vacuolar membrane] -> ADP [vacuolar membrane] + 1-phosphatidyl-1D-myo-inositol 3,5-bisphosphate (1-18:1, 2-18:1) [vacuolar membrane] + fwd efficiency r_2883_enzyme [cytoplasm] | several | 2.7.1.150 | FAB1 [YFR019W] | 22345606
PI 3,5-P2 phosphatase (1-18:1, 2-18:1), vacuolar membrane | H2O [vacuolar membrane] + 1-phosphatidyl-1D-myo-inositol 3,5-bisphosphate (1-18:1, 2-18:1) [vacuolar membrane] -> phosphate [vacuolar membrane] + 2 H+ [vacuolar membrane] + 1-phosphatidyl-1D-myo-inositol 3-phosphate (1-18:1, 2-18:1) [vacuolar membrane] + fwd efficiency r_3223_enzyme [cytoplasm] | several | 3.1.3.- | FAB1 [YFR019W] and ATG18 [YFR021W] and VAC14 [YLR386W] and VAC7 [YNL054W] and FIG4 [YNL325C] | 22345606
phosphatidylinositol 3-kinase (1-18:1, 2-18:1), vacuolar membrane (iso2) | H+ [vacuolar membrane] + ATP [vacuolar membrane] + 1-phosphatidyl-1D-myo-inositol (1-18:1, 2-18:1) [vacuolar membrane] -> ADP [vacuolar membrane] + 1-phosphatidyl-1D-myo-inositol 3-phosphate (1-18:1, 2-18:1) [vacuolar membrane] + fwd efficiency r_2859_iso2_enzyme [cytoplasm] | several | 2.7.1.137, 2.7.11.1 | VPS15 [YBR097W] and VPS34 [YLR240W] | 22345606
phosphatidylinositol 3-kinase (1-18:1, 2-18:1), vacuolar membrane (iso3) | H+ [vacuolar membrane] + ATP [vacuolar membrane] + 1-phosphatidyl-1D-myo-inositol (1-18:1, 2-18:1) [vacuolar membrane] -> ADP [vacuolar membrane] + 1-phosphatidyl-1D-myo-inositol 3-phosphate (1-18:1, 2-18:1) [vacuolar membrane] + fwd efficiency r_2859_iso3_enzyme [cytoplasm] | several | 2.7.1.137, 2.7.11.1 | VPS15 [YBR097W] and VPS34 [YLR240W] and VPS38 [YLR360W] and VPS30 [YPL120W] | 22345606